De Novo Triacylglycerol Biosynthesis TG(18:3(9Z,12Z,15Z)/20:4(8Z,11Z,14Z,17Z)/20:4(8Z,11Z,14Z,17Z)) (SMP0067197, PW068207)

Organism: Mus musculus
Category: Metabolic
Propagated by homology from PW026621

Summary
A triglyceride (TG, triacylglycerol, TAG, or triacylglyceride) is an ester derived from glycerol and three fatty acids. Triglycerides are the main constituents of body fat in humans and other animals, as well as vegetable fat. They are also present in the blood to enable the bidirectional transference of adipose fat and blood glucose from the liver, and are a major component of human skin oils (Wikipedia). De novo biosynthesis of triglycerides is also known as the phosphatidic acid pathway, and it is mainly associated with the liver and adipose tissue. All membrane-localized enzymes are coloured dark green in the image. First, dihydroxyacetone phosphate (or glycerone phosphate) from glycolysis is used by the cytosolic enzyme glycerol-3-phosphate dehydrogenase [NAD(+)] to synthesize sn-glycerol 3-phosphate. Second, the mitochondrial outer membrane enzyme glycerol-3-phosphate acyltransferase esterifies an acyl-group to the sn-1 position of sn-glycerol 3-phosphate to form 1-acyl-sn-glycerol 3-phosphate (lysophosphatidic acid or LPA). The next three steps are localized to the endoplasmic reticulum membrane. The enzyme 1-acyl-sn-glycerol-3-phosphate acyltransferase converts LPA into phosphatidic acid (1,2-diacyl-sn-glycerol 3-phosphate) by esterifying an acyl-group to the sn-2 position of the glycerol backbone. Next, magnesium-dependent phosphatidate phosphatase catalyzes the conversion of phosphatidic acid into diacylglycerol. Last, the enzyme diacylglycerol O-acyltransferase synthesizes triacylglycerol from diacylglycerol and a fatty acyl-CoA.

Steps
1. NADH + Dihydroxyacetone phosphate + Hydrogen Ion => NAD + Glycerol 3-phosphate; catalysed by Glycerol-3-phosphate dehydrogenase [NAD(+)], cytoplasmic (Gpd1)
2. alpha-Linolenoyl-CoA + Glycerol 3-phosphate => Coenzyme A + LPA(18:3(9Z,12Z,15Z)/0:0); catalysed by Glycerol-3-phosphate acyltransferase 1, mitochondrial (Gpam)
3. Transport: LPA(18:3(9Z,12Z,15Z)/0:0) [Mitochondrial Outer Membrane] => LPA(18:3(9Z,12Z,15Z)/0:0) [Endoplasmic Reticulum Membrane]
4. LPA(18:3(9Z,12Z,15Z)/0:0) + Eicosatetraenoyl-CoA => Coenzyme A + PA(18:3(9Z,12Z,15Z)/20:4(8Z,11Z,14Z,17Z)); catalysed by 1-acyl-sn-glycerol-3-phosphate acyltransferase beta (Agpat2)
5. Water + PA(18:3(9Z,12Z,15Z)/20:4(8Z,11Z,14Z,17Z)) => DG(18:3(9Z,12Z,15Z)/20:4(8Z,11Z,14Z,17Z)/0:0) + Phosphate; catalysed by Phosphatidate phosphatase LPIN1 (Lpin1)
6. DG(18:3(9Z,12Z,15Z)/20:4(8Z,11Z,14Z,17Z)/0:0) + Eicosatetraenoyl-CoA => Coenzyme A + TG(18:3(9Z,12Z,15Z)/20:4(8Z,11Z,14Z,17Z)/20:4(8Z,11Z,14Z,17Z)); catalysed by Diacylglycerol O-acyltransferase 1 (Dgat1)

Linked pathways
Glycolysis via Dihydroxyacetone phosphate

Proteins
Diacylglycerol O-acyltransferase 1 (Dgat1, Q9Z2A7); Glycerol-3-phosphate acyltransferase 1, mitochondrial (Gpam, Q61586); Phosphatidate phosphatase LPIN1 (Lpin1, Q91ZP3); 1-acyl-sn-glycerol-3-phosphate acyltransferase beta (Agpat2, Q8K3K7); Glycerol-3-phosphate dehydrogenase [NAD(+)], cytoplasmic (Gpd1, P13707)

Metabolites
Coenzyme A; DG(18:3(9Z,12Z,15Z)/20:4(8Z,11Z,14Z,17Z)/0:0); Dihydroxyacetone phosphate; Eicosatetraenoyl-CoA; Glycerol 3-phosphate; Hydrogen Ion; LPA(18:3(9Z,12Z,15Z)/0:0); NAD; NADH; PA(18:3(9Z,12Z,15Z)/20:4(8Z,11Z,14Z,17Z)); Phosphate; TG(18:3(9Z,12Z,15Z)/20:4(8Z,11Z,14Z,17Z)/20:4(8Z,11Z,14Z,17Z)); Water; alpha-Linolenoyl-CoA

References
PMID 8944226